Arginine and Proline Metabolism in Homo sapiens
Subsystem of reconC (resendislab/Modeling_Heterogeneity_Cancer_Metabolism_MICOM), a genome-scale metabolic model of Homo sapiens. It holds 7 reactions and 4 genes.

- H+ + L-argininium(1+) → CO2 + agmatinium(2+) in the mitochondrion. arginine decarboxylase (m) (EC 4.1.1.19), encoded by AZIN2. PMID 14752610.
- H2O + agmatinium(2+) → 1,4-butanediammonium + Urea in the mitochondrion. agmatinase (m) (EC 3.5.3.11), encoded by AGMAT. PMID 11804860, 11914032, 15028567, 15465778.
- L-glutamic 5-semialdehyde → H+ + H2O + 1-pyrroline-5-carboxylate in the mitochondrion. L-glutamate 5-semialdehyde dehydratase, reversible, mitochondrial, no gene assigned. spontaneous reaction NCD
- 2 H+ + NADPH(4-) + 1-pyrroline-5-carboxylate → NADP(3-) + L-proline in the mitochondrion. pyrroline-5-carboxylate reductase (m) (EC 1.5.1.2), encoded by PYCR1.
- NAD(1-) + L-proline → 2 H+ + NADH(2-) + 1-pyrroline-5-carboxylate in the mitochondrion. proline oxidase (NAD), mitochondrial (EC 1.5.1.2, 1.5.99.8), no gene assigned. PMID 10192398.
- dioxygen + H+ + NADPH(4-) + L-argininium(1+) → H2O + NADP(3-) + N(5)-[(Z)-amino(hydroxyimino)methyl]ornithine in the cytoplasm. Nitric Oxide Synthase (intermediate forming) (EC 1.14.13.39), encoded by NOS3. PMID 7545544, 7558036.
- 3 dioxygen + 4 N(5)-[(Z)-amino(hydroxyimino)methyl]ornithine ⇌ 4 L-citrulline + 4 nitric oxide + 4 H+ + 2 H2O in the cytoplasm. N-(omega)-Hydroxyarginine,NADPH:oxygen oxidoreductase (nitric-oxide-forming) Arginine and proline metabolism EC:1.14.13.39, no gene assigned. PMID 11125020, 7515853.

Genes: AGMAT, AZIN2, NOS3, PYCR1